2-Oxocarboxylic acid metabolism - Chlamydia trachomatis E/SotonE4
KEGG pathway ctre01210
Organism: Chlamydia trachomatis E/SotonE4 (Prokaryotes > Bacteria > Chlamydiota > Chlamydia)
Projected from a reference pathway through KEGG orthologs, so not all of it need apply to this organism.
Class: Pathway map

2-Oxocarboxylic acids, also called 2-oxo acids and alpha-keto acids, are the most elementary set of metabolites that includes pyruvate (2-oxopropanoate), 2-oxobutanoate, oxaloacetate (2-oxosuccinate) and 2-oxoglutarate. This diagram illustrates the architecture of chain extension and modification reaction modules for 2-oxocarboxylic acids. The chain extension module RM001 is a tricarboxylic pathway where acetyl-CoA derived carbon is used to extend the chain length by one. The chain modification modules RM002 (including RM032) and RM033, together with a reductive amination step (RC00006 or RC00036), generate basic and branched-chain amino acids, respectively. The modification module RM030 is used in the biosynthesis of glucosinolates, a class of plant secondary metabolites, for conversion to oxime followed by addition of thio-glucose moiety. Furthermore, the chain extension from 2-oxoadipate to 2-oxosuberate is followed by coenzyme B biosynthesis in methonogenic archaea.

## Reactions
L-Aspartate => 4-Phospho-L-aspartate. ATP + L-Aspartate <=> ADP + 4-Phospho-L-aspartate (R00480, EC 2.7.2.4). Catalysed by aspartate kinase: SOTONE4_00381.
4-Phospho-L-aspartate => L-Aspartate 4-semialdehyde. L-Aspartate 4-semialdehyde + Orthophosphate + NADP+ <=> 4-Phospho-L-aspartate + NADPH + H+ (R02291, EC 1.2.1.11). Catalysed by aspartate-semialdehyde dehydrogenase: SOTONE4_00382.
Links 2-Oxoglutarate + L-Phenylalanine and L-Glutamate + Phenylpyruvate. L-Phenylalanine + 2-Oxoglutarate <=> Phenylpyruvate + L-Glutamate (R00694, EC 2.6.1.1). Catalysed by aspartate aminotransferase: SOTONE4_00674.
Links 2-Oxoglutarate + L-Tyrosine and L-Glutamate + 3-(4-Hydroxyphenyl)pyruvate. L-Tyrosine + 2-Oxoglutarate <=> 3-(4-Hydroxyphenyl)pyruvate + L-Glutamate (R00734, EC 2.6.1.1). Catalysed by aspartate aminotransferase: SOTONE4_00674.
2-Oxoglutarate => Succinyl-CoA. 2-Oxoglutarate + CoA + NAD+ <=> Succinyl-CoA + CO2 + NADH + H+ (R08549, EC 1.2.1.105). Catalysed by 2-oxoglutarate dehydrogenase E1 component: SOTONE4_00057; dihydrolipoyl dehydrogenase: SOTONE4_00589; 2-oxoglutarate dehydrogenase E2 component (dihydrolipoamide succinyltransferase): SOTONE4_00058, SOTONE4_00420.
2-Oxoadipate => Glutaryl-CoA. 2-Oxoadipate + CoA + NAD+ <=> Glutaryl-CoA + CO2 + NADH + H+ (R01933, EC 1.2.1.-). Catalysed by dihydrolipoyl dehydrogenase: SOTONE4_00589; 2-oxoglutarate dehydrogenase E2 component (dihydrolipoamide succinyltransferase): SOTONE4_00058, SOTONE4_00420.
Pyruvate => Acetyl-CoA. Pyruvate + CoA + NAD+ <=> Acetyl-CoA + CO2 + NADH + H+ (R00209, EC 1.2.1.104). Catalysed by pyruvate dehydrogenase E1 component subunit alpha: SOTONE4_00253; pyruvate dehydrogenase E1 component subunit beta: SOTONE4_00254; dihydrolipoyl dehydrogenase: SOTONE4_00589; pyruvate dehydrogenase E2 component (dihydrolipoyllysine-residue acetyltransferase): SOTONE4_00255.
3-Methyl-2-oxobutanoic acid => 2-Methylpropanoyl-CoA. 3-Methyl-2-oxobutanoic acid + CoA + NAD+ <=> 2-Methylpropanoyl-CoA + CO2 + NADH + H+ (R01210, EC 1.2.1.25). Catalysed by dihydrolipoyl dehydrogenase: SOTONE4_00589; 2-oxoisovalerate dehydrogenase E1 component: SOTONE4_00356.
(S)-3-Methyl-2-oxopentanoic acid => (S)-2-Methylbutanoyl-CoA. (S)-3-Methyl-2-oxopentanoic acid + CoA + NAD+ <=> (S)-2-Methylbutanoyl-CoA + CO2 + NADH + H+ (R03171, EC 1.2.1.25). Catalysed by dihydrolipoyl dehydrogenase: SOTONE4_00589; 2-oxoisovalerate dehydrogenase E1 component: SOTONE4_00356.
Oxaloacetate <=> L-Aspartate. L-Aspartate + 2-Oxoglutarate <=> Oxaloacetate + L-Glutamate (R00355, EC 2.6.1.1). Catalysed by aspartate aminotransferase: SOTONE4_00674.
4-Methyl-2-oxopentanoate => 3-Methylbutanoyl-CoA. 4-Methyl-2-oxopentanoate + CoA + NAD+ <=> 3-Methylbutanoyl-CoA + CO2 + NADH + H+ (R01651, EC 1.2.1.25). Catalysed by dihydrolipoyl dehydrogenase: SOTONE4_00589; 2-oxoisovalerate dehydrogenase E1 component: SOTONE4_00356.

## Modules complete in this genome
Citrate cycle, second carbon oxidation, 2-oxoglutarate => oxaloacetate (M00011)
Pyruvate oxidation, pyruvate => acetyl-CoA (M00307)
